Peptide metabolism in Streptococcus mutans NMT4863
Subsystem of AGORA2 Streptococcus mutans NMT4863, a genome-scale metabolic model of Streptococcus mutans NMT4863, version 2.01. It holds 18 reactions and 3 genes.

- L-alanyl-L-aspartate + H2O <=> L-alanine + L-aspartate in the cytosol. Hydrolysis of L-alanyl-L-aspartate (EC 3.4.11.23), encoded by (WP_002262966.1 or SMU57_RS08415) or SMU57_RS02730.
- L-alanyl-L-glutamine + H2O <=> L-alanine + L-glutamine in the cytosol. Hydrolysis of L-alanyl-L-glutamine (EC 3.4.11.23), encoded by (SMU57_RS08415 or WP_002262966.1) or SMU57_RS02730.
- L-alanyl-L-glutamate + H2O <=> L-alanine + L-glutamate in the cytosol. Hydrolysis of L-alanyl-L-glutamate (EC 3.4.11.23), encoded by (SMU57_RS08415 or WP_002262966.1) or SMU57_RS02730.
- L-alanylglycine + H2O <=> L-alanine + Glycine in the cytosol. Hydrolysis of L-alanylglycine (EC 3.4.11.23), encoded by (WP_002262966.1 or SMU57_RS08415) or SMU57_RS02730.
- L-alanyl-L-histidine + H2O <=> L-alanine + L-histidine in the cytosol. Hydrolysis of L-alanyl-L-histidine (EC 3.4.11.23), encoded by (WP_002262966.1 or SMU57_RS08415) or SMU57_RS02730.
- L-alanyl-L-leucine + H2O <=> L-alanine + L-leucine in the cytosol. Hydrolysis of L-alanyl-L-leucine (EC 3.4.11.23), encoded by (SMU57_RS08415 or WP_002262966.1) or SMU57_RS02730.
- L-alanyl-L-threonine + H2O <=> L-alanine + L-threonine in the cytosol. Hydrolysis of L-alanyl-L-threonine (EC 3.4.11.23), encoded by (SMU57_RS08415 or WP_002262966.1) or SMU57_RS02730.
- H2O + L-methionyl-L-alanine <=> L-alanine + L-methionine in the cytosol. Hydrolysis of L-methionyl-L-alanine (EC 3.4.11.23), encoded by (WP_002262966.1 or SMU57_RS08415) or SMU57_RS02730.
- Glycyl-L-methionine + H2O <=> Glycine + L-methionine in the cytosol. Hydrolysis of Glycyl-L-methionine (EC 3.4.11.23), encoded by (SMU57_RS08415 or WP_002262966.1) or SMU57_RS02730.
- Glycyl-L-asparagine + H2O <=> L-asparagine + Glycine in the cytosol. Hydrolysis of Glycyl-L-asparagine (EC 3.4.11.23), encoded by (SMU57_RS08415 or WP_002262966.1) or SMU57_RS02730.
- Glycyl-L-aspartate + H2O <=> L-aspartate + Glycine in the cytosol. Hydrolysis of Glycyl-L-aspartate (EC 3.4.11.23), encoded by (WP_002262966.1 or SMU57_RS08415) or SMU57_RS02730.
- Glycyl-L-glutamine + H2O <=> L-glutamine + Glycine in the cytosol. Hydrolysis of Glycyl-L-glutamine (EC 3.4.11.23), encoded by (SMU57_RS08415 or WP_002262966.1) or SMU57_RS02730.
- Glycyl-L-glutamate + H2O <=> L-glutamate + Glycine in the cytosol. Hydrolysis of Glycyl-L-glutamate (EC 3.4.11.23), encoded by (WP_002262966.1 or SMU57_RS08415) or SMU57_RS02730.
- Glycylleucine + H2O <=> Glycine + L-leucine in the cytosol. Hydrolysis of Glycylleucine (EC 3.4.11.2), encoded by (SMU57_RS08415 or WP_002262966.1) or SMU57_RS02730.
- Glycylphenylalanine + H2O <=> Glycine + L-phenylalanine in the cytosol. Hydrolysis of Glycylphenylalanine (EC 3.4.11.2), encoded by (WP_002262966.1 or SMU57_RS08415) or SMU57_RS02730.
- Glycylproline + H2O <=> Glycine + L-proline in the cytosol. Hydrolysis of Prolylglycine (EC 3.4.13.18), encoded by (SMU57_RS08415 or WP_002262966.1) or SMU57_RS02730.
- Glycyl-L-tyrosine + H2O <=> Glycine + L-tyrosine in the cytosol. Hydrolysis of Glycyl-L-tyrosine (EC 3.4.11.23), encoded by (WP_002262966.1 or SMU57_RS08415) or SMU57_RS02730.
- Gly-Cys + H2O => L-cysteine + Glycine in the cytosol. Gly-Cys aminopeptidase, encoded by (WP_002262966.1 or SMU57_RS08415) or SMU57_RS02730.